# De Novo Triacylglycerol Biosynthesis TG(22:0/i-13:0/i-24:0) (SMP0036536, PW037438)

Organism: Homo sapiens
Category: Metabolic

## Description
A triglyceride (TG, triacylglycerol, TAG, or triacylglyceride) is an ester derived from glycerol and three fatty acids. Triglycerides are the main constituents of body fat in humans and other animals, as well as vegetable fat. They are also present in the blood to enable the bidirectional transference of adipose fat and blood glucose from the liver, and are a major component of human skin oils. (Wikipedia) De novo biosynthesis of triglycerides is also known as the phosphatidic acid pathway, and it is mainly associated with the liver and adipose tissue. All membrane-localized enzymes are coloured dark green in the image. First, dihydroxyacetone phosphate (or glycerone phosphate) from glycolysis is used by the cytosolic enzyme glycerol-3-phosphate dehydrogenase [NAD(+)] to synthesize sn-glycerol 3-phosphate. Second, the mitochondrial outer membrane enzyme glycerol-3-phosphate acyltransferase esterifies an acyl-group to the sn-1 position of sn-glycerol 3-phosphate to form 1-acyl-sn-glycerol 3-phosphate (lysophosphatidic acid or LPA). The next three steps are localized to the endoplasmic reticulum membrane. The enzyme 1-acyl-sn-glycerol-3-phosphate acyltransferase converts LPA into phosphatidic acid (1,2-diacyl-sn-glycerol 3-phosphate) by esterifying an acyl-group to the sn-2 position of the glycerol backbone. Next, magnesium-dependent phosphatidate phosphatase catalyzes the conversion of phosphatidic acid into diacylglycerol. Last, the enzyme diacylglycerol O-acyltransferase synthesizes triacylglycerol from diacylglycerol and a fatty acyl-CoA.

## Steps
1. NADH + Dihydroxyacetone phosphate + Hydrogen Ion => NAD + Glycerol 3-phosphate; catalyst: Glycerol-3-phosphate dehydrogenase [NAD(+)], cytoplasmic (GPD1)
2. Docosanoyl-CoA + Glycerol 3-phosphate => Coenzyme A + LPA(22:0/0:0); catalyst: Glycerol-3-phosphate acyltransferase 1, mitochondrial (GPAM)
3. Isotridecanoyl-CoA + LPA(22:0/0:0) => Coenzyme A + PA(22:0/i-13:0); catalyst: 1-acyl-sn-glycerol-3-phosphate acyltransferase alpha (AGPAT1)
4. Water + PA(22:0/i-13:0) => DG(22:0/i-13:0/0:0) + Phosphate; catalyst: Phosphatidate phosphatase LPIN1 (LPIN1)
5. Isotetracosanoyl-CoA + DG(22:0/i-13:0/0:0) => Coenzyme A + TG(22:0/i-13:0/i-24:0); catalyst: Diacylglycerol O-acyltransferase 1 (DGAT1)

## Linked pathways
Glycolysis via Dihydroxyacetone phosphate

## Proteins
Glycerol-3-phosphate acyltransferase 1, mitochondrial (GPAM, Q9HCL2); Glycerol-3-phosphate dehydrogenase [NAD(+)], cytoplasmic (GPD1, P21695); 1-acyl-sn-glycerol-3-phosphate acyltransferase alpha (AGPAT1, Q99943); Diacylglycerol O-acyltransferase 1 (DGAT1, O75907); Phosphatidate phosphatase LPIN1 (LPIN1, Q14693)

## Metabolites
Coenzyme A; DG(22:0/i-13:0/0:0); Dihydroxyacetone phosphate; Docosanoyl-CoA; Glycerol 3-phosphate; Hydrogen Ion; Isotetracosanoyl-CoA; Isotridecanoyl-CoA; LPA(22:0/0:0); NAD; NADH; PA(22:0/i-13:0); Phosphate; TG(22:0/i-13:0/i-24:0); Water

## References
PMID 18238778, PMID 21873652, PMID 16214399, PMID 8944226, PMID 24549054, PMID 7772607, PMID 14702039, PMID 17974005